One subsystem of iCTH665 (maranasgroup/iCTH669), a genome-scale metabolic model of an organism or community that the file does not name: 12 reactions and 14 genes.
The model file names no subsystems; reactions are grouped by the subsystem or pathway that their identifiers have in BiGG, VMH, KEGG or MetaCyc, so a group may be only a fragment of its pathway.

1. Adenylyl-sulfate kinase, EC 2.7.1.25
   APS_c + ATP_c -> ADP_c + H plus c + 3 phosphoadenylylsulfate c  (cytosol)
   Genes: GenBank_sulfate_adenylyltransferase,_large_subunit_Clo1313_0120

2. 3-Mercaptolactate:NAD+ oxidoreductase irreversible, EC 1.1.1.27
   H plus c + Mercaptopyruvate_c + NADH_c -> 3 Mercaptolactate c + NAD_c  (cytosol)
   Genes: GenBank_L__lactate_dehydrogenase_Clo1313_1878 or GenBank_L__lactate_dehydrogenase_Clo1313_1160

3. Phosphoadenylyl-sulfate reductase (thioredoxin), EC 1.8.4.8
   3 phosphoadenylylsulfate c + Reduced thioredoxin -> H plus c + Adenosine 3 5 bisphosphate c + Sulfite_c + Oxidized thioredoxin  (cytosol)
   Genes: GenBank_adenylylsulfate_reductase,_thioredoxin_dependent_Clo1313_0118 or GenBank_phosphoadenosine_phosphosulfate_reductase_Clo1313_0119

4. 3',5'-bisphosphate nucleotidase, EC 2.7.1.25
   H2O_c + Adenosine 3 5 bisphosphate c -> AMP_c + Phosphate_c  (cytosol)
   Genes: GenBank_sulfate_adenylyltransferase,_large_subunit_Clo1313_0120

5. IDP-apyrase, EC 2.7.7.5
   APS_c + Phosphate_c -> ADP_c + H plus c + Sulfate_c  (cytosol) Closed in the default model.

6. Serine O-acetyltransferase, EC 2.3.1.30
   Acetyl CoA c + L Serine c -> O Acetyl L serine c + CoA_c  (cytosol)
   Genes: GenBank_serine_O__acetyltransferase_Clo1313_2724

7. Cysteine synthase, EC 2.5.1.47, 2.5.1.65
   O Acetyl L serine c + H2S_c -> Acetate_c + L Cysteine c  (cytosol)
   Genes: GenBank_cysteine_synthase_A_Clo1313_2532 or GenBank_Pyridoxal__5'__phosphate__dependent_protein_beta_subunit_Clo1313_2326

8. Alanyl aminopeptidase (cys-gly), EC 3.4.11.1, 3.4.11.2, 3.4.11.23, 3.4.13.3
   Cys Gly c + H2O_c <-> L Cysteine c + Glycine_c  (cytosol)
   Genes: GenBank_aminoacyl__histidine_dipeptidase_Clo1313_0700

9. O-acetyl-L-serine sulfhydrylase, EC 2.5.1.47, 2.5.1.48
   O Acetyl L serine c + H2S2O3_c -> Acetate_c + H plus c + S sulfocysteine c  (cytosol)
   Genes: GenBank_cysteine_synthase_A_Clo1313_2532 or GenBank_Pyridoxal__5'__phosphate__dependent_protein_beta_subunit_Clo1313_2326 or GenBank_Cys/Met_metabolism_pyridoxal__phosphate__dependent_protein_Clo1313_0388

10. Cysteine synthase Thiosulfate, EC 2.5.1.47, 2.5.1.49
   O Acetyl L serine c + Reduced thioredoxin + H2S2O3_c -> Acetate_c + L Cysteine c + H plus c + Sulfite_c + Oxidized thioredoxin  (cytosol)
   Genes: GenBank_cysteine_synthase_A_Clo1313_2532 or GenBank_Pyridoxal__5'__phosphate__dependent_protein_beta_subunit_Clo1313_2326 or GenBank_O__acetylhomoserine/O__acetylserine_sulfhydrylase_Clo1313_2534 or GenBank_Cysteine_synthase_Clo1313_2335

11. Cysteine transaminase, EC 2.6.1.1
   L Glutamate c + Mercaptopyruvate_c -> 2 Oxoglutarate c + L Cysteine c  (cytosol)
   Genes: GenBank_aminotransferase_class_I_and_II_Clo1313_1467 or GenBank_aminotransferase_class_I_and_II_Clo1313_1657

12. Aspartate aminotransferase, cysteate forming, EC 2.6.1.1
   L Cysteate c + 2 Oxoglutarate c <-> 3 Sulfopyruvate c + L Glutamate c  (cytosol)
   Genes: GenBank_aminotransferase_class_I_and_II_Clo1313_1467 or GenBank_aminotransferase_class_I_and_II_Clo1313_1657

Genes: GenBank_sulfate_adenylyltransferase,_large_subunit_Clo1313_0120, GenBank_serine_O__acetyltransferase_Clo1313_2724, GenBank_aminotransferase_class_I_and_II_Clo1313_1467, GenBank_aminotransferase_class_I_and_II_Clo1313_1657, GenBank_cysteine_synthase_A_Clo1313_2532, GenBank_Pyridoxal__5'__phosphate__dependent_protein_beta_subunit_Clo1313_2326, GenBank_aminoacyl__histidine_dipeptidase_Clo1313_0700, GenBank_adenylylsulfate_reductase,_thioredoxin_dependent_Clo1313_0118, GenBank_phosphoadenosine_phosphosulfate_reductase_Clo1313_0119, GenBank_L__lactate_dehydrogenase_Clo1313_1878, GenBank_L__lactate_dehydrogenase_Clo1313_1160, GenBank_Cys/Met_metabolism_pyridoxal__phosphate__dependent_protein_Clo1313_0388, GenBank_O__acetylhomoserine/O__acetylserine_sulfhydrylase_Clo1313_2534, GenBank_Cysteine_synthase_Clo1313_2335

Subsystem: Cysteine Metabolism